Pyruvate metabolism in Streptococcus mutans 15VF2
Subsystem of AGORA2 Streptococcus mutans 15VF2, a genome-scale metabolic model of Streptococcus mutans 15VF2, version 2.01. It holds 16 reactions and 27 genes.

1. acetate kinase (ACKr), EC 2.7.2.1
   Acetate + ATP ⇌ Acetyl phosphate + ADP  (cytosol)
   Genes: SMU40_RS05095 or I6L88_RS00060 or SMU40_RS06295

2. phosphotransacetylase (PTAr), EC 2.3.1.8
   Acetyl-CoA + phosphate ⇌ Acetyl phosphate + CoA  (cytosol)
   Genes: SMU40_RS00300 or WP_002265025.1

3. acetoin dehydrogenase (ACTD), EC 1.1.1.5
   (R)-Acetoin + NAD+ → Diacetyl + H+ + NADH  (cytosol)
   Genes: SMU40_RS00215

4. (R)-Acetoin racemase (ACTNR)
   (R)-Acetoin ⇌ (S)-Acetoin  (cytosol)
   Genes: WP_002277096.1 or SMU40_RS02735

5. alcohol dehydrogenase (glycerol) (ALCD19), EC 1.1.1.1
   D-Glyceraldehyde + H+ + NADH ⇌ Glycerol + NAD+  (cytosol)
   Genes: SMU40_RS00860 or SMU40_RS06655

6. S lactate acetaldehyde lyase formate forming (LACL)
   L-lactate → Acetaldehyde + Formate  (cytosol)
   Genes: SMU40_RS05690

7. acetaldehyde dehydrogenase (acetylating) (ACALD), EC 1.2.1.10
   Acetaldehyde + CoA + NAD+ ⇌ Acetyl-CoA + H+ + NADH  (cytosol)
   Genes: SMU40_RS00860

8. Acetyl-CoA:carbon-dioxide ligase (ADP-forming) (ACCOACL), EC 6.4.1.2
   Acetyl-CoA + Carboxybiotin-carboxyl-carrier protein → Holocarboxylase (biotin covalent bound to Lys residue of apoC) + Malonyl-CoA  (cytosol)
   Genes: SMU40_RS07915 and SMU40_RS07910

9. L-Lactate dehydrogenase, irreversible (L_LACD)
   2 Ferricytochrome c + L-lactate → 2 Ferrocytochrome C + 2 H+ + Pyruvate  (cytosol)
   Genes: I6L88_RS03870 or SMU40_RS05730

10. 2-aceto-2-hydroxybutanoate synthase (ACHBS), EC 2.2.1.6
   2-Oxobutanoate + H+ + Pyruvate → (S)-2-Aceto-2-hydroxybutanoate + CO2  (cytosol)
   Genes: I6L88_RS07820 or WP_002276679.1

11. pyruvate formate lyase (PFL), EC 2.3.1.54
   CoA + Pyruvate → Acetyl-CoA + Formate  (cytosol)
   Genes: (SMU40_RS00795 or SMU40_RS01795) or (SMU40_RS07720 or SMU40_RS01785 or WP_002264394.1)

12. L-Lactate dehydrogenase (ubiquinone) (L_LACD2), EC 1.1.2.3
   L-lactate + Ubiquinone-8 → Pyruvate + Ubiquinol-8  (cytosol)
   Genes: I6L88_RS03870 or SMU40_RS05730

13. L-Lactate dehydrogenase (menaquinone) (L_LACD3), EC 1.1.2.3
   L-lactate + Menaquinone 8 → Menaquinol 8 + Pyruvate  (cytosol)
   Genes: I6L88_RS03870 or SMU40_RS05730

14. phosphoenolpyruvate carboxylase, reversible (PPCr), EC 4.1.1.31
   H+ + Oxaloacetate + phosphate ⇌ CO2 + H2O + Phosphoenolpyruvate  (cytosol)
   Genes: WP_002263316.1 or SMU40_RS06510

15. Hydroxyacylglutathione Hydrolase (GLYOX), EC 3.1.2.6
   H2O + (R)-S-lactoylglutathionate(1-) → Reduced glutathione + H+ + D-lactate  (cytosol)
   Genes: SMU40_RS00210

16. Lactoylglutathione Lyase (LGTHL), EC 4.4.1.5
   Reduced glutathione + methylglyoxal → (R)-S-lactoylglutathionate(1-)  (cytosol)
   Genes: WP_002275313.1 or SMU40_RS02305

Genes: SMU40_RS00860, SMU40_RS07915, SMU40_RS07910, I6L88_RS07820, WP_002276679.1, SMU40_RS05095, I6L88_RS00060, SMU40_RS06295, SMU40_RS00215, WP_002277096.1, SMU40_RS02735, SMU40_RS06655, SMU40_RS00210, SMU40_RS05690, WP_002275313.1, SMU40_RS02305, I6L88_RS03870, SMU40_RS05730, SMU40_RS00795, SMU40_RS01795, SMU40_RS07720, SMU40_RS01785, WP_002264394.1, WP_002263316.1, SMU40_RS06510, SMU40_RS00300, WP_002265025.1